Pseudomonas putida KT2440 (matthiaskoenig/cy3sbml): Nicotinate and Nicotinamide
Organism: Pseudomonas putida KT2440
8 reactions and 8 genes.

1. L-aspartate oxidase, EC 1.4.3.16
   L-Aspartate + O2 => Hydrogen peroxide + H+ + Iminoaspartate  (cytosol)
   Genes: PP_1426

2. Quinolinate synthase, EC 2.5.1.72
   Dihydroxyacetone phosphate + Iminoaspartate => 2 H2O + Phosphate + Quinolinate  (cytosol)
   Genes: PP_1231

3. Nicotinate-nucleotide diphosphorylase (carboxylating), EC 2.4.2.19
   2 H+ + 5-Phospho-alpha-D-ribose 1-diphosphate + Quinolinate => CO2 + Nicotinate D-ribonucleotide + Diphosphate  (cytosol)
   Genes: PP_0787

4. Nicotinate-nucleotide adenylyltransferase, EC 2.7.7.1, 2.7.7.18
   ATP + H+ + Nicotinate D-ribonucleotide <=> Deamino-NAD+ + Diphosphate  (cytosol)
   Genes: PP_4810

5. Nicotinate-mononucleotide adenylyltransferase, EC 6.3.5.1
   ATP + Deamino-NAD+ + L-Glutamine + H2O => AMP + L-Glutamate + H+ + Nicotinamide adenine dinucleotide + Diphosphate  (cytosol)
   Genes: PP_4869

6. NAD kinase, EC 2.7.1.23
   ATP + Nicotinamide adenine dinucleotide => ADP + H+ + Nicotinamide adenine dinucleotide phosphate  (cytosol)
   Genes: PP_2012

7. Nicotinic acid mononucleotide pyrophosphorylase, EC 6.3.4.21
   ATP + H2O + Nicotinate + 5-Phospho-alpha-D-ribose 1-diphosphate => ADP + Nicotinate D-ribonucleotide + Phosphate + Diphosphate  (cytosol)
   Genes: PP_4868

8. NAD transhydrogenase, EC 1.6.1.1, 1.6.1.2, 1.6.1.3
   Nicotinamide adenine dinucleotide + Nicotinamide adenine dinucleotide phosphate - reduced <=> Nicotinamide adenine dinucleotide - reduced + Nicotinamide adenine dinucleotide phosphate  (cytosol)
   Genes: PP_2151